# Fructose and mannose metabolism - Synechococcus sp. KORDI-100
KEGG pathway synk00051
Organism: Synechococcus sp. KORDI-100 (Prokaryotes > Bacteria > Cyanobacteriota > Synechococcus)
The steps and any description are KEGG's general ones. This genome's genes are matched to them by orthology.
Only part of this genome's gene assignments is listed here.
Class: Metabolism > Carbohydrate metabolism

[GDP-L-Fuc biosynthesis, GDP-Man => GDP-L-Fuc (module M01016, complete in this genome)]
(1) GDP-mannose => GDP-4-dehydro-6-deoxy-D-mannose. GDP-mannose <=> GDP-4-dehydro-6-deoxy-D-mannose + H2O (R00888, EC 4.2.1.47). Catalysed by GDPmannose 4,6-dehydratase: KR100_01860.
(2) GDP-4-dehydro-6-deoxy-D-mannose => GDP-L-fucose. GDP-L-fucose + NADP+ <=> GDP-4-dehydro-6-deoxy-D-mannose + NADPH + H+ (R05692, EC 1.1.1.271). Catalysed by GDP-L-fucose synthase: KR100_01855.

[GDP-Man biosynthesis, Fru-6P => GDP-Man (module M01000, partly present)]
(1) D-Fructose 6-phosphate <=> D-Mannose 6-phosphate. D-Mannose 6-phosphate <=> D-Fructose 6-phosphate (R00772, EC 5.3.1.8). Catalysed by mannose-6-phosphate isomerase: KR100_07360; mannose-1-phosphate guanylyltransferase / mannose-6-phosphate isomerase: cpsB (KR100_01865).
(2) D-Mannose 6-phosphate <=> D-Mannose 1-phosphate. Reaction R01818.
(3) D-Mannose 1-phosphate => GDP-mannose. GTP + D-Mannose 1-phosphate <=> Diphosphate + GDP-mannose (R00885, EC 2.7.7.13). Catalysed by mannose-1-phosphate guanylyltransferase / mannose-6-phosphate isomerase: cpsB.

[Further reactions]
  D-Fructose => D-Fructose 6-phosphate. ATP + D-Fructose <=> ADP + D-Fructose 6-phosphate (R00760, EC 2.7.1.4). Catalysed by fructokinase: KR100_01710.
  D-Fructose 1,6-bisphosphate => D-Fructose 6-phosphate. D-Fructose 1,6-bisphosphate + H2O <=> D-Fructose 6-phosphate + Orthophosphate (R00762, EC 3.1.3.11). Catalysed by fructose-1,6-bisphosphatase II / sedoheptulose-1,7-bisphosphatase: glpX (KR100_09415).
  D-Fructose 1,6-bisphosphate <=> D-Glyceraldehyde 3-phosphate. D-Fructose 1,6-bisphosphate <=> Glycerone phosphate + D-Glyceraldehyde 3-phosphate (R01068, EC 4.1.2.13). Catalysed by fructose-bisphosphate aldolase, class I: KR100_06270; fructose-bisphosphate aldolase, class II: KR100_06275.
  D-Glyceraldehyde 3-phosphate <=> Glycerone phosphate (R01015, EC 5.3.1.1). Catalysed by triosephosphate isomerase (TIM): KR100_06485.
  D-Fructose 1-phosphate <=> Glycerone phosphate + D-Glyceraldehyde (R02568, EC 4.1.2.13). Catalysed by fructose-bisphosphate aldolase, class I: KR100_06270; fructose-bisphosphate aldolase, class II: KR100_06275.
  2-(alpha-D-Mannosyl)-3-phosphoglycerate => 2-O-(alpha-D-Mannosyl)-D-glycerate. 2-(alpha-D-Mannosyl)-3-phosphoglycerate + H2O <=> 2-O-(alpha-D-Mannosyl)-D-glycerate + Orthophosphate (R05790, EC 3.1.3.70). Catalysed by mannosyl-3-phosphoglycerate phosphatase: KR100_00390.

[Modules complete in this genome]
  GDP-L-Fuc biosynthesis, GDP-Man => GDP-L-Fuc (M01016)
